Cardiolipin Biosynthesis CL(10:0/a-13:0/a-15:0/a-17:0) (SMP0601241)

Organism: Rattus norvegicus
Category: Metabolite Pathway / Metabolic
Propagated by homology from SMP0179380

Description:
Cardiolipin (CL) is an important component of the inner mitochondrial membrane where it constitutes about 20% of the total lipid composition. It is essential for the optimal function of numerous enzymes that are involved in mitochondrial energy metabolism (Wikipedia). Cardiolipin biosynthesis occurs mainly in the mitochondria, but there also exists an alternative synthesis route for CDP-diacylglycerol that takes place in the endoplasmic reticulum. This second route may supplement this pathway. All membrane-localized enzymes are coloured dark green in the image. First, dihydroxyacetone phosphate (or glycerone phosphate) from glycolysis is used by the cytosolic enzyme glycerol-3-phosphate dehydrogenase [NAD(+)] to synthesize sn-glycerol 3-phosphate. Second, the mitochondrial outer membrane enzyme glycerol-3-phosphate acyltransferase esterifies an acyl-group to the sn-1 position of sn-glycerol 3-phosphate to form 1-acyl-sn-glycerol 3-phosphate (lysophosphatidic acid or LPA). Third, the enzyme 1-acyl-sn-glycerol-3-phosphate acyltransferase converts LPA into phosphatidic acid (PA or 1,2-diacyl-sn-glycerol 3-phosphate) by esterifying an acyl-group to the sn-2 position of the glycerol backbone. PA is then transferred to the inner mitochondrial membrane to continue cardiolipin synthesis. Fourth, magnesium-dependent phosphatidate cytidylyltransferase catalyzes the conversion of PA into CDP-diacylglycerol. Fifth, CDP-diacylglycerol--glycerol-3-phosphate 3-phosphatidyltransferase synthesizes phosphatidylglycerophosphate (PGP). Sixth, phosphatidylglycerophosphatase and protein-tyrosine phosphatase dephosphorylates PGP to form phosphatidylglycerol (PG). Last, cardiolipin synthase catalyzes the synthesis of cardiolipin by transferring a phosphatidyl group from a second CDP-diacylglycerol to PG. It requires a divalent metal cation cofactor.

References:
PMID 15057822, PMID 22673903, PMID 15489334, PMID 15632090